Cardiolipin Biosynthesis CL(18:4(6Z,9Z,12Z,15Z)/22:5(4Z,7Z,10Z,13Z,16Z)/18:1(9Z)/20:2(11Z,14Z)) (SMP0661076)

Organism: Rattus norvegicus
Category: Metabolite Pathway / Metabolic

Summary:
Cardiolipin (CL) is an important component of the inner mitochondrial membrane where it constitutes about 20% of the total lipid composition. It is essential for the optimal function of numerous enzymes that are involved in mitochondrial energy metabolism (Wikipedia). Cardiolipin biosynthesis occurs mainly in the mitochondria, but there also exists an alternative synthesis route for CDP-diacylglycerol that takes place in the endoplasmic reticulum. This second route may supplement this pathway. All membrane-localized enzymes are coloured dark green in the image. First, dihydroxyacetone phosphate (or glycerone phosphate) from glycolysis is used by the cytosolic enzyme glycerol-3-phosphate dehydrogenase [NAD(+)] to synthesize sn-glycerol 3-phosphate. Second, the mitochondrial outer membrane enzyme glycerol-3-phosphate acyltransferase esterifies an acyl-group to the sn-1 position of sn-glycerol 3-phosphate to form 1-acyl-sn-glycerol 3-phosphate (lysophosphatidic acid or LPA). Third, the enzyme 1-acyl-sn-glycerol-3-phosphate acyltransferase converts LPA into phosphatidic acid (PA or 1,2-diacyl-sn-glycerol 3-phosphate) by esterifying an acyl-group to the sn-2 position of the glycerol backbone. PA is then transferred to the inner mitochondrial membrane to continue cardiolipin synthesis. Fourth, magnesium-dependent phosphatidate cytidylyltransferase catalyzes the conversion of PA into CDP-diacylglycerol. Fifth, CDP-diacylglycerol--glycerol-3-phosphate 3-phosphatidyltransferase synthesizes phosphatidylglycerophosphate (PGP). Sixth, phosphatidylglycerophosphatase and protein-tyrosine phosphatase dephosphorylates PGP to form phosphatidylglycerol (PG). Last, cardiolipin synthase catalyzes the synthesis of cardiolipin by transferring a phosphatidyl group from a second CDP-diacylglycerol to PG. It requires a divalent metal cation cofactor.

References:
PMID 15057822, PMID 22673903, PMID 15489334, PMID 15632090